Nucleotide metabolism - Bombus pascuorum (common carder bee)
KEGG pathway bpas01232
Organism: Bombus pascuorum (common carder bee) (Eukaryotes > Animals > Insects > Hymenoptera)
Derived from the reference map by orthology, which does not show that the pathway is active here.
Class: Pathway map

Deoxyribonucleotide biosynthesis, ADP/GDP/CDP/UDP => dATP/dGTP/dCTP/dUTP (module M00053, complete in this genome)
1. ADP => dADP. dADP + Thioredoxin disulfide + H2O <=> Thioredoxin + ADP (R02017, EC 1.17.4.1). Catalysed by ribonucleoside-diphosphate reductase subunit M1: RnrL (132908052); ribonucleoside-diphosphate reductase subunit M2: RnrS (132912175).
2. dADP <=> dATP. ATP + dADP <=> ADP + dATP (R01137, EC 2.7.4.6). Catalysed by nucleoside-diphosphate kinase: 132904850, nmdyn-D7 (132909397), awd (132916717).
3. New starting compound: GDP => dGDP. dGDP + Thioredoxin disulfide + H2O <=> GDP + Thioredoxin (R02019, EC 1.17.4.1). Catalysed by ribonucleoside-diphosphate reductase subunit M1: RnrL; ribonucleoside-diphosphate reductase subunit M2: RnrS.
4. dGDP <=> dGTP. ATP + dGDP <=> ADP + dGTP (R01857, EC 2.7.4.6). Catalysed by nucleoside-diphosphate kinase: 132904850, nmdyn-D7, awd.
5. New starting compound: CDP => dCDP. dCDP + Thioredoxin disulfide + H2O <=> Thioredoxin + CDP (R02024, EC 1.17.4.1). Catalysed by ribonucleoside-diphosphate reductase subunit M1: RnrL; ribonucleoside-diphosphate reductase subunit M2: RnrS.
6. dCDP <=> dCTP. ATP + dCDP <=> ADP + dCTP (R02326, EC 2.7.4.6). Catalysed by nucleoside-diphosphate kinase: 132904850, nmdyn-D7, awd.
7. New starting compound: UDP <=> dUDP. dUDP + Thioredoxin disulfide + H2O <=> Thioredoxin + UDP (R02018, EC 1.17.4.1). Catalysed by ribonucleoside-diphosphate reductase subunit M1: RnrL; ribonucleoside-diphosphate reductase subunit M2: RnrS.
8. dUDP <=> dUTP. ATP + dUDP <=> ADP + dUTP (R02331, EC 2.7.4.6). Catalysed by nucleoside-diphosphate kinase: 132904850, nmdyn-D7, awd.

Adenine ribonucleotide degradation, AMP => Urate (module M00958, complete in this genome)
1. AMP => IMP. AMP + H2O <=> IMP + Ammonia (R00181, EC 3.5.4.6). Catalysed by AMP deaminase: AMPdeam (132915142).
2. IMP => Inosine. IMP + H2O <=> Inosine + Orthophosphate (R01126, EC 3.1.3.5). Catalysed by 5'-nucleotidase: Nt5b (132911643); 5'-nucleotidase: 132913350.
3. From the substrate of step 1: AMP => Adenosine. AMP + H2O <=> Adenosine + Orthophosphate (R00183, EC 3.1.3.5). Catalysed by 5'-nucleotidase: Nt5b; 5'-nucleotidase: 132913350.
4. Adenosine => Inosine. Adenosine + H2O <=> Inosine + Ammonia (R01560, EC 3.5.4.4). Catalysed by adenosine deaminase CECR1: 132911326.
5. Inosine <=> Hypoxanthine. Inosine + Orthophosphate <=> Hypoxanthine + alpha-D-Ribose 1-phosphate (R01863, EC 2.4.2.1). Catalysed by purine-nucleoside phosphorylase: 132908525.
6. Hypoxanthine => Xanthine. Hypoxanthine + NAD+ + H2O <=> Xanthine + NADH + H+ (R01768, EC 1.17.1.4). Catalysed by xanthine dehydrogenase/oxidase: ry (132906316), 132914842. Alternatively: Hypoxanthine + Oxygen + H2O <=> Xanthine + Hydrogen peroxide (R01769, EC 1.17.3.2). Catalysed by xanthine dehydrogenase/oxidase: ry, 132914842.
7. Xanthine => Urate. Xanthine + NAD+ + H2O <=> Urate + NADH + H+ (R02103, EC 1.17.1.4). Catalysed by xanthine dehydrogenase/oxidase: ry, 132914842. Alternatively: Xanthine + H2O + Oxygen <=> Urate + Hydrogen peroxide (R02107, EC 1.17.3.2). Catalysed by xanthine dehydrogenase/oxidase: ry, 132914842.

Pyrimidine deoxyribonucleotide biosynthesis, UDP => dTTP (module M00938, complete in this genome)
1. UDP <=> dUDP. Reaction R02018 (RnrL, RnrS), as in step 7 of module M00053.
2. dUDP <=> dUTP. Reaction R02331 (132904850, nmdyn-D7, awd), as in step 8 of module M00053.
3. dUTP => dUMP. dUTP + H2O <=> dUMP + Diphosphate (R02100, EC 3.6.1.23). Catalysed by dUTP diphosphatase: 132911472.
4. dUMP => dTMP. dUMP + 5,10-Methylenetetrahydrofolate <=> Dihydrofolate + dTMP (R02101, EC 2.1.1.45). Catalysed by thymidylate synthase: Ts (132914866).
5. dTMP => dTDP. ATP + dTMP <=> ADP + dTDP (R02094, EC 2.7.4.9). Catalysed by dTMP kinase: 132905266.
6. dTDP <=> dTTP. ATP + dTDP <=> ADP + dTTP (R02093, EC 2.7.4.6). Catalysed by nucleoside-diphosphate kinase: 132904850, nmdyn-D7, awd.

Adenine ribonucleotide biosynthesis, IMP => ADP,ATP (module M00049, complete in this genome)
1. IMP => N6-(1,2-Dicarboxyethyl)-AMP. GTP + IMP + L-Aspartate <=> GDP + Orthophosphate + N6-(1,2-Dicarboxyethyl)-AMP (R01135, EC 6.3.4.4). Catalysed by adenylosuccinate synthase: Adss (132913447).
2. N6-(1,2-Dicarboxyethyl)-AMP => AMP. N6-(1,2-Dicarboxyethyl)-AMP <=> Fumarate + AMP (R01083, EC 4.3.2.2). Catalysed by adenylosuccinate lyase: Adsl (132913363).
3. AMP <=> ADP. ATP + AMP <=> 2 ADP (R00127, EC 2.7.4.3). Catalysed by adenylate kinase: 132905057, Ak2 (132906364), Ak1 (132916714); adenylate kinase: Ak6 (132910288). Alternatively: Nucleoside triphosphate + AMP <=> NDP + ADP (R00333, EC 2.7.4.10). Catalysed by nucleoside-triphosphate--adenylate kinase: Ak3 (132907022).
4. ADP <=> ATP. ATP + NDP <=> ADP + Nucleoside triphosphate (R00331, EC 2.7.4.6). Catalysed by nucleoside-diphosphate kinase: 132904850, nmdyn-D7, awd.

Guanine ribonucleotide biosynthesis, IMP => GDP,GTP (module M00050, complete in this genome)
1. IMP => Xanthosine 5'-phosphate. IMP + NAD+ + H2O <=> Xanthosine 5'-phosphate + NADH + H+ (R01130, EC 1.1.1.205). Catalysed by IMP dehydrogenase: 132910977, ras (132913038).
2. Xanthosine 5'-phosphate => GMP. ATP + Xanthosine 5'-phosphate + Ammonia <=> AMP + Diphosphate + GMP (R01230, EC 6.3.5.2). Catalysed by GMP synthase (glutamine-hydrolysing): bur (132911228). Alternatively: ATP + Xanthosine 5'-phosphate + L-Glutamine + H2O <=> AMP + Diphosphate + GMP + L-Glutamate (R01231, EC 6.3.5.2). Catalysed by GMP synthase (glutamine-hydrolysing): bur.
3. GMP <=> GDP. ATP + GMP <=> ADP + GDP (R00332, EC 2.7.4.8). Catalysed by guanylate kinase: 132913063.
4. GDP <=> GTP. ATP + GDP <=> ADP + GTP (R00330, EC 2.7.4.6). Catalysed by nucleoside-diphosphate kinase: 132904850, nmdyn-D7, awd.

Pyrimidine ribonucleotide biosynthesis, UMP => UDP/UTP,CDP/CTP (module M00052, complete in this genome)
1. UMP <=> UDP. ATP + UMP <=> ADP + UDP (R00158, EC 2.7.4.14). Catalysed by UMP-CMP kinase: Dak1 (132909314).
2. UDP <=> UTP. ATP + UDP <=> ADP + UTP (R00156, EC 2.7.4.6). Catalysed by nucleoside-diphosphate kinase: 132904850, nmdyn-D7, awd.
3. UTP => CTP. ATP + UTP + Ammonia <=> ADP + Orthophosphate + CTP (R00571, EC 6.3.4.2). Catalysed by CTP synthase: Ctps (132914106). Alternatively: ATP + UTP + L-Glutamine + H2O <=> ADP + Orthophosphate + CTP + L-Glutamate (R00573, EC 6.3.4.2). Catalysed by CTP synthase: Ctps.
4. CTP <=> CDP. ATP + CDP <=> ADP + CTP (R00570, EC 2.7.4.6). Catalysed by nucleoside-diphosphate kinase: 132904850, nmdyn-D7, awd.

Guanine ribonucleotide degradation, GMP => Urate (module M00959, complete in this genome)
1. GMP => Guanosine. GMP + H2O <=> Guanosine + Orthophosphate (R01227, EC 3.1.3.5). Catalysed by 5'-nucleotidase: Nt5b; 5'-nucleotidase: 132913350.
2. Guanosine <=> Guanine. Guanosine + Orthophosphate <=> Guanine + alpha-D-Ribose 1-phosphate (R02147, EC 2.4.2.1). Catalysed by purine-nucleoside phosphorylase: 132908525.
3. Guanine => Xanthine. Guanine + H2O <=> Xanthine + Ammonia (R01676, EC 3.5.4.3). Catalysed by guanine deaminase: DhpD (132907797).
4. Xanthine => Urate. Reaction R02103 (ry, 132914842), as in step 7 of module M00958. Alternatively: Reaction R02107 (ry, 132914842), as in step 7 of module M00958.

Further reactions
* Adenine <=> AMP. AMP + Diphosphate <=> Adenine + 5-Phospho-alpha-D-ribose 1-diphosphate (R00190, EC 2.4.2.7). Catalysed by adenine phosphoribosyltransferase: Aprt (132913666).
* GDP => GMP. GDP + H2O <=> GMP + Orthophosphate (R00328, EC 3.6.1.6). Catalysed by ectonucleoside triphosphate diphosphohydrolase 5/6: 132914560; soluble calcium-activated nucleotidase 1: 132907364.
* GMP => IMP. IMP + Ammonia + NADP+ <=> GMP + NADPH + H+ (R01134, EC 1.7.1.7). Catalysed by GMP reductase: 132907015.
* Deoxyguanosine => dGMP. ATP + Deoxyguanosine <=> ADP + dGMP (R01967, EC 2.7.1.145). Catalysed by deoxynucleoside kinase: dnk (132912725).
* dGMP => Deoxyguanosine. dGMP + H2O <=> Deoxyguanosine + Orthophosphate (R01968, EC 3.1.3.5, 3.1.3.89). Catalysed by 5'-nucleotidase: Nt5b; 5'-deoxynucleotidase: 132906003; 5'-nucleotidase: 132913350.
* Deoxyguanosine <=> Guanine. Deoxyguanosine + Orthophosphate <=> Guanine + 2-Deoxy-D-ribose 1-phosphate (R01969, EC 2.4.2.1). Catalysed by purine-nucleoside phosphorylase: 132908525.
* dGMP <=> dGDP. ATP + dGMP <=> ADP + dGDP (R02090, EC 2.7.4.8). Catalysed by guanylate kinase: 132913063.
* UMP => Uridine. UMP + H2O <=> Uridine + Orthophosphate (R00963, EC 3.1.3.5). Catalysed by 5'-nucleotidase: Nt5b; 5'-nucleotidase: 132913350.
* Uridine => UMP. ATP + Uridine <=> ADP + UMP (R00964, EC 2.7.1.48). Catalysed by uridine kinase: Uck (132905329), l(2)k01209 (132908653).
* Uridine => UMP. GTP + Uridine <=> GDP + UMP (R00968, EC 2.7.1.48). Catalysed by uridine kinase: Uck, l(2)k01209.
* Uridine <=> Uracil. Uridine + Orthophosphate <=> Uracil + alpha-D-Ribose 1-phosphate (R01876, EC 2.4.2.3). Catalysed by uridine phosphorylase: 132909010.
* CMP => Cytidine. CMP + H2O <=> Cytidine + Orthophosphate (R00511, EC 3.1.3.5, 3.1.3.91). Catalysed by 5'-nucleotidase: Nt5b; 5'-nucleotidase: 132913350; 7-methylguanosine nucleotidase: cN-IIIB (132912438).
* Cytidine => CMP. ATP + Cytidine <=> ADP + CMP (R00513, EC 2.7.1.48). Catalysed by uridine kinase: Uck, l(2)k01209.
* CMP <=> CDP. ATP + CMP <=> ADP + CDP (R00512, EC 2.7.4.14). Catalysed by UMP-CMP kinase: Dak1.
* Cytidine => CMP. GTP + Cytidine <=> GDP + CMP (R00517, EC 2.7.1.48). Catalysed by uridine kinase: Uck, l(2)k01209.
* Cytidine => Uridine. Cytidine + H2O <=> Uridine + Ammonia (R01878, EC 3.5.4.5). Catalysed by cytidine deaminase: 132907223.
* dCMP => dUMP. dCMP + H2O <=> dUMP + Ammonia (R01663, EC 3.5.4.12). Catalysed by dCMP deaminase: 132908857.
* dUMP => dUDP. ATP + dUMP <=> ADP + dUDP (R02098, EC 2.7.4.9). Catalysed by dTMP kinase: 132905266.
* dUMP => Deoxyuridine. dUMP + H2O <=> Deoxyuridine + Orthophosphate (R02102, EC 3.1.3.5, 3.1.3.89). Catalysed by 5'-nucleotidase: Nt5b; 5'-deoxynucleotidase: 132906003; 5'-nucleotidase: 132913350.
* Deoxyuridine => dUMP. ATP + Deoxyuridine <=> ADP + dUMP (R02099, EC 2.7.1.145). Catalysed by deoxynucleoside kinase: dnk.
* dCMP => Deoxycytidine. dCMP + H2O <=> Deoxycytidine + Orthophosphate (R01664, EC 3.1.3.5, 3.1.3.89). Catalysed by 5'-nucleotidase: Nt5b; 5'-deoxynucleotidase: 132906003; 5'-nucleotidase: 132913350.
* Deoxycytidine => dCMP. ATP + Deoxycytidine <=> ADP + dCMP (R01666, EC 2.7.1.145). Catalysed by deoxynucleoside kinase: dnk.
* dCMP <=> dCDP. ATP + dCMP <=> ADP + dCDP (R01665, EC 2.7.4.14). Catalysed by UMP-CMP kinase: Dak1.
* Deoxycytidine => Deoxyuridine. Deoxycytidine + H2O <=> Deoxyuridine + Ammonia (R02485, EC 3.5.4.5). Catalysed by cytidine deaminase: 132907223.
* dTMP => Thymidine. dTMP + H2O <=> Thymidine + Orthophosphate (R01569, EC 3.1.3.5, 3.1.3.89). Catalysed by 5'-nucleotidase: Nt5b; 5'-deoxynucleotidase: 132906003; 5'-nucleotidase: 132913350.
* Thymidine => dTMP. ATP + Thymidine <=> ADP + dTMP (R01567, EC 2.7.1.145). Catalysed by deoxynucleoside kinase: dnk.
* Adenosine <=> AMP. ATP + Adenosine <=> ADP + AMP (R00185, EC 2.7.1.20). Catalysed by adenosine kinase: Adk2 (132913455), 132915176.
* Adenosine <=> Adenine. Adenosine + Orthophosphate <=> Adenine + alpha-D-Ribose 1-phosphate (R01561, EC 2.4.2.1). Catalysed by purine-nucleoside phosphorylase: 132908525.
* Xanthosine 5'-phosphate => Xanthosine. Xanthosine 5'-phosphate + H2O <=> Xanthosine + Orthophosphate (R02719, EC 3.1.3.5). Catalysed by 5'-nucleotidase: Nt5b; 5'-nucleotidase: 132913350.
* Xanthosine <=> Xanthine. Xanthosine + Orthophosphate <=> Xanthine + alpha-D-Ribose 1-phosphate (R02297, EC 2.4.2.1). Catalysed by purine-nucleoside phosphorylase: 132908525.
* ATP => ADP. ATP + H2O <=> ADP + Orthophosphate (R00086, EC 3.6.1.15). Catalysed by nucleoside-triphosphatase: 132915165.
* XTP => Xanthosine 5'-phosphate. XTP + H2O <=> Xanthosine 5'-phosphate + Diphosphate (R02720, EC 3.6.1.66). Catalysed by XTP/dITP diphosphohydrolase: 132911238.
* dIDP <=> dITP. ATP + dIDP <=> ADP + dITP (R03530, EC 2.7.4.6). Catalysed by nucleoside-diphosphate kinase: 132904850, nmdyn-D7, awd.
* dITP => 2'-Deoxyinosine 5'-phosphate. dITP + H2O <=> 2'-Deoxyinosine 5'-phosphate + Diphosphate (R03531, EC 3.6.1.66). Catalysed by XTP/dITP diphosphohydrolase: 132911238.
* 2'-Deoxyinosine 5'-phosphate => Deoxyinosine. 2'-Deoxyinosine 5'-phosphate + H2O <=> Deoxyinosine + Orthophosphate (R12958, EC 3.1.3.5, 3.1.3.89). Catalysed by 5'-nucleotidase: Nt5b; 5'-deoxynucleotidase: 132906003; 5'-nucleotidase: 132913350.
* Deoxyinosine <=> Hypoxanthine. Deoxyinosine + Orthophosphate <=> Hypoxanthine + 2-Deoxy-D-ribose 1-phosphate (R02748, EC 2.4.2.1). Catalysed by purine-nucleoside phosphorylase: 132908525.
* IDP <=> ITP. ATP + IDP <=> ADP + ITP (R00722, EC 2.7.4.6). Catalysed by nucleoside-diphosphate kinase: 132904850, nmdyn-D7, awd.
* IDP => IMP. IDP + H2O <=> IMP + Orthophosphate (R00961, EC 3.6.1.6). Catalysed by ectonucleoside triphosphate diphosphohydrolase 5/6: 132914560; soluble calcium-activated nucleotidase 1: 132907364.
* dAMP <=> dADP. ATP + dAMP <=> ADP + dADP (R01547, EC 2.7.4.3). Catalysed by adenylate kinase: 132905057, Ak2, Ak1; adenylate kinase: Ak6.
* dAMP => Deoxyadenosine. dAMP + H2O <=> Deoxyadenosine + Orthophosphate (R02088, EC 3.1.3.5, 3.1.3.89). Catalysed by 5'-nucleotidase: Nt5b; 5'-deoxynucleotidase: 132906003; 5'-nucleotidase: 132913350.
* Deoxyadenosine => dAMP. ATP + Deoxyadenosine <=> ADP + dAMP (R02089, EC 2.7.1.145). Catalysed by deoxynucleoside kinase: dnk.
* Deoxyadenosine => Deoxyinosine. Deoxyadenosine + H2O <=> Deoxyinosine + Ammonia (R02556, EC 3.5.4.4). Catalysed by adenosine deaminase CECR1: 132911326.
* Deoxyadenosine <=> Adenine. Deoxyadenosine + Orthophosphate <=> Adenine + 2-Deoxy-D-ribose 1-phosphate (R02557, EC 2.4.2.1). Catalysed by purine-nucleoside phosphorylase: 132908525.

Modules complete in this genome
* Adenine ribonucleotide biosynthesis, IMP => ADP,ATP (M00049)
* Guanine ribonucleotide biosynthesis, IMP => GDP,GTP (M00050)
* Pyrimidine ribonucleotide biosynthesis, UMP => UDP/UTP,CDP/CTP (M00052)
* Deoxyribonucleotide biosynthesis, ADP/GDP/CDP/UDP => dATP/dGTP/dCTP/dUTP (M00053)
* Pyrimidine deoxyribonucleotide biosynthesis, UDP => dTTP (M00938)
* Guanine ribonucleotide degradation, GMP => Urate (M00959)
* Adenine ribonucleotide degradation, AMP => Urate (M00958)
